CDP-diacylglycerol biosynthesis II in Diaphorobacter nitroreducens
Subsystem of Diaphorobacter-nitroreducens (paromita98/RECONSTRUCTION-OF-GENOME-SCALE-METABOLIC-MODEL), a genome-scale metabolic model of Diaphorobacter nitroreducens. It holds 51 reactions and 1 gene.

1. sn-Glycerol-3-phosphate:NAD+ 2-oxidoreductase (rxn00611_c0), EC 1.1.1.94
   H+ + NADH + Glycerone-phosphate => NAD + Glycerol-3-phosphate  (cytosol)
   Genes: NZ_CP016278_1_3975134_3976117

2. Acyl-CoA:sn-glycerol-3-phosphate 2-O-acyltransferase (rxn07173_c0), EC 2.3.1.15
   Glycerol-3-phosphate + Acyl-CoA => CoA + 2-Acyl-sn-glycerol 3-phosphate  (cytosol)

3. Acyl-CoA:2-acyl-sn-glycerol-3-phosphate O-acyltransferase (rxn06141_c0), EC 2.3.1.51
   Acyl-CoA + 2-Acyl-sn-glycerol 3-phosphate => H+ + CoA + 1,2-diacyl-sn-glycerol 3-phosphate  (cytosol)

4. CTP:phosphatidate cytidyltransferase (rxn06043_c0), EC 2.7.7.41
   CTP + 1,2-diacyl-sn-glycerol 3-phosphate <=> PPi + H+ + CDP-diacylglycerol  (cytosol)

5. glycerol-3-phosphate acyltransferase (C12:0) (rxn08546_c0), EC 2.3.1.15
   Glycerol-3-phosphate + Dodecanoyl-ACP => ACP + 1-dodecanoyl-sn-glycerol 3-phosphate  (cytosol)

6. 1-tetradecanoyl-sn-glycerol 3-phosphate O-acyltransferase (n-C14:0) (rxn08084_c0), EC 2.3.1.51
   H+ + Myristoyl-ACP + 1-tetradecanoyl-sn-glycerol 3-phosphate <=> ACP + 1,2-ditetradecanoyl-sn-glycerol 3-phosphate  (cytosol)

7. glycerol-3-phosphate acyltransferase (C14:0) (rxn08547_c0), EC 2.3.1.15
   Glycerol-3-phosphate + Myristoyl-ACP <=> ACP + 1-tetradecanoyl-sn-glycerol 3-phosphate  (cytosol)

8. myristoyl-1-acylglycerol-3-phosphate O-acyltransferase (rxn10212_c0), EC 2.3.1.51
   H+ + Myristoyl-CoA + 1-tetradecanoyl-sn-glycerol 3-phosphate => CoA + 1,2-ditetradecanoyl-sn-glycerol 3-phosphate  (cytosol)

9. CDP-diacylglycerol synthetase (n-C14:0) (rxn08307_c0), EC 2.7.7.41
   CTP + 1,2-ditetradecanoyl-sn-glycerol 3-phosphate => PPi + H+ + CDP-1,2-ditetradecanoylglycerol  (cytosol)

10. 1-tetradecanoyl-sn-glycerol 3-phosphate O-acyltransferase (n-C12:0) (rxn08083_c0), EC 2.3.1.51
   H+ + Dodecanoyl-ACP + 1-dodecanoyl-sn-glycerol 3-phosphate => ACP + 1,2-didodecanoyl-sn-glycerol 3-phosphate  (cytosol)

11. CDP-diacylglycerol synthetase (n-C12:0) (rxn08306_c0), EC 2.7.7.41
   CTP + 1,2-didodecanoyl-sn-glycerol 3-phosphate => PPi + H+ + CDP-1,2-didodecanoylglycerol  (cytosol)

12. glycerol-3-phosphate acyltransferase (C14:1) (rxn08548_c0), EC 2.3.1.15
   H+ + Glycerol-3-phosphate + Tetradecenoyl-ACP => ACP + 1-tetradec-7-enoyl-sn-glycerol 3-phosphate  (cytosol)

13. 1-tetradec-7-enoyl-sn-glycerol 3-phosphate O-acyltransferase (n-C14:1) (rxn08085_c0), EC 2.3.1.51
   Tetradecenoyl-ACP + 1-tetradec-7-enoyl-sn-glycerol 3-phosphate => ACP + 1,2-ditetradec-7-enoyl-sn-glycerol 3-phosphate  (cytosol)

14. CDP-diacylglycerol synthetase (n-C14:1) (rxn08308_c0), EC 2.7.7.41
   CTP + 1,2-ditetradec-7-enoyl-sn-glycerol 3-phosphate => PPi + H+ + CDP-1,2-ditetradec-7-enoylglycerol  (cytosol)

15. glycerol-3-phosphate acyltransferase (C16:0) (rxn08549_c0), EC 2.3.1.15
   H+ + Glycerol-3-phosphate + Palmitoyl-ACP => ACP + 1-hexadecanoyl-sn-glycerol 3-phosphate  (cytosol)

16. 1-hexadecanoyl-sn-glycerol 3-phosphate O-acyltransferase (n-C16:0) (rxn08086_c0), EC 2.3.1.51
   Palmitoyl-ACP + 1-hexadecanoyl-sn-glycerol 3-phosphate => ACP + 1,2-dihexadecanoyl-sn-glycerol 3-phosphate  (cytosol)

17. CDP-diacylglycerol synthetase (n-C16:0) (rxn08309_c0), EC 2.7.7.41
   CTP + 1,2-dihexadecanoyl-sn-glycerol 3-phosphate => PPi + H+ + CDP-1,2-dihexadecanoylglycerol  (cytosol)

18. glycerol-3-phosphate: acyl-coa acyltransferase (16:0) (rxn10202_c0), EC 2.3.1.15
   CoA + 1-hexadecanoyl-sn-glycerol 3-phosphate => H+ + Glycerol-3-phosphate + Palmitoyl-CoA  (cytosol)

19. glycerol-3-phosphate acyltransferase (C16:1) (rxn08550_c0), EC 2.3.1.15
   H+ + Glycerol-3-phosphate + Hexadecenoyl-ACP => ACP + 1-hexadec-9-enoyl-sn-glycerol 3-phosphate  (cytosol)

20. 1-hexadec-7-enoyl-sn-glycerol 3-phosphate O-acyltransferase (n-C16:1) (rxn08087_c0), EC 2.3.1.51
   Hexadecenoyl-ACP + 1-hexadec-9-enoyl-sn-glycerol 3-phosphate => ACP + 1,2-dihexadec-9-enoyl-sn-glycerol 3-phosphate  (cytosol)

21. CDP-diacylglycerol synthetase (n-C16:1) (rxn08310_c0), EC 2.7.7.41
   CTP + 1,2-dihexadec-9-enoyl-sn-glycerol 3-phosphate => PPi + H+ + CDP-1,2-dihexadec-9-enoylglycerol  (cytosol)

22. glycerol-3-phosphate acyltransferase (C18:0) (rxn08551_c0), EC 2.3.1.15
   Glycerol-3-phosphate + Octadecanoyl-ACP => ACP + 1-octadecanoyl-sn-glycerol 3-phosphate  (cytosol)

23. 1-octadecanoyl-sn-glycerol 3-phosphate O-acyltransferase (n-C18:0) (rxn08088_c0), EC 2.3.1.51
   H+ + Octadecanoyl-ACP + 1-octadecanoyl-sn-glycerol 3-phosphate => ACP + 1,2-dioctadecanoyl-sn-glycerol 3-phosphate  (cytosol)

24. CDP-diacylglycerol synthetase (n-C18:0) (rxn08311_c0), EC 2.7.7.41
   CTP + 1,2-dioctadecanoyl-sn-glycerol 3-phosphate => PPi + H+ + CDP-1,2-dioctadecanoylglycerol  (cytosol)

25. stearoyl-1-acylglycerol-3-phosphate O-acyltransferase (rxn10213_c0), EC 2.3.1.51
   H+ + strcoa + 1-octadecanoyl-sn-glycerol 3-phosphate => CoA + 1,2-dioctadecanoyl-sn-glycerol 3-phosphate  (cytosol)

26. glycerol-3-phosphate acyltransferase (C18:1) (rxn08552_c0), EC 2.3.1.15
   H+ + Glycerol-3-phosphate + Octadecenoyl-ACP => ACP + 1-octadec-11-enoyl-sn-glycerol 3-phosphate  (cytosol)

27. 1-octadec-7-enoyl-sn-glycerol 3-phosphate O-acyltransferase (n-C18:1) (rxn08089_c0), EC 2.3.1.51
   Octadecenoyl-ACP + 1-octadec-11-enoyl-sn-glycerol 3-phosphate => ACP + 1,2-dioctadec-11-enoyl-sn-glycerol 3-phosphate  (cytosol)

28. CDP-diacylglycerol synthetase (n-C18:1) (rxn08312_c0), EC 2.7.7.41
   CTP + 1,2-dioctadec-11-enoyl-sn-glycerol 3-phosphate => PPi + H+ + CDP-1,2-dioctadec-11-enoylglycerol  (cytosol)

29. myristoyl-glycerol-3-phosphate O-acyltransferase (rxn10203_c0), EC 2.3.1.15
   Glycerol-3-phosphate + Myristoyl-CoA => CoA + 1-tetradecanoyl-sn-glycerol 3-phosphate  (cytosol)

30. acyl-CoA:sn-glycerol-3-phosphate 1-O-acyltransferase (rxn10204_c0), EC 2.3.1.15
   Glycerol-3-phosphate + strcoa => CoA + 1-octadecanoyl-sn-glycerol 3-phosphate  (cytosol)

31. isoheptadecanoyl-glycerol-3-phosphate O-acyltransferase (rxn10205_c0), EC 2.3.1.15
   Glycerol-3-phosphate + fa11coa => CoA + 1-isoheptadecanoyl-sn-glycerol 3-phosphate  (cytosol)

32. isoheptadecanoyl-1-acylglycerol-3-phosphate O-acyltransferase (rxn10214_c0), EC 2.3.1.51
   fa11coa + 1-isoheptadecanoyl-sn-glycerol 3-phosphate => H+ + CoA + 1,2-diisoheptadecanoyl-sn-glycerol 3-phosphate  (cytosol)

33. isoheptadecanoyl-phosphatidate cytidylyltransferase (rxn10220_c0), EC 2.7.7.41
   CTP + 1,2-diisoheptadecanoyl-sn-glycerol 3-phosphate <=> PPi + H+ + CDP-1,2-diisoheptadecanoylglycerol  (cytosol)

34. anteisoheptadecanoyl-glycerol-3-phosphate O-acyltransferase (rxn10206_c0), EC 2.3.1.15
   Glycerol-3-phosphate + fa12coa => CoA + 1-anteisoheptadecanoyl-sn-glycerol 3-phosphate  (cytosol)

35. anteisoheptadecanoyl-1-acylglycerol-3-phosphate O-acyltransferase (rxn10215_c0), EC 2.3.1.51
   fa12coa + 1-anteisoheptadecanoyl-sn-glycerol 3-phosphate => H+ + CoA + 1,2-dianteisoheptadecanoyl-sn-glycerol 3-phosphate  (cytosol)

36. anteisoheptadecanoyl-phosphatidate cytidylyltransferase (rxn10221_c0), EC 2.7.7.41
   CTP + 1,2-dianteisoheptadecanoyl-sn-glycerol 3-phosphate <=> PPi + H+ + CDP-1,2-dianteisoheptadecanoylglycerol  (cytosol)

37. isotetradecanoyl-glycerol-3-phosphate O-acyltransferase (rxn10207_c0), EC 2.3.1.15
   Glycerol-3-phosphate + fa1coa => CoA + 1-isotetradecanoyl-sn-glycerol 3-phosphate  (cytosol)

38. isotetradecanoyl-1-acylglycerol-3-phosphate O-acyltransferase (rxn10216_c0), EC 2.3.1.51
   fa1coa + 1-isotetradecanoyl-sn-glycerol 3-phosphate => H+ + CoA + 1,2-diisotetradecanoyl-sn-glycerol 3-phosphate  (cytosol)

39. isotetradecanoyl-phosphatidate cytidylyltransferase (rxn10222_c0), EC 2.7.7.41
   CTP + 1,2-diisotetradecanoyl-sn-glycerol 3-phosphate <=> PPi + H+ + CDP-1,2-diisotetradecanoylglycerol  (cytosol)

40. isopentadecanoyl-glycerol-3-phosphate O-acyltransferase (rxn10208_c0), EC 2.3.1.15
   Glycerol-3-phosphate + fa3coa => CoA + 1-isopentadecanoyl-sn-glycerol 3-phosphate  (cytosol)

41. isopentadecanoyl-1-acylglycerol-3-phosphate O-acyltransferase (rxn10217_c0), EC 2.3.1.51
   fa3coa + 1-isopentadecanoyl-sn-glycerol 3-phosphate => H+ + CoA + 1,2-diisopentadecanoyl-sn-glycerol 3-phosphate  (cytosol)

42. isopentadecanoyl-phosphatidate cytidylyltransferase (rxn10223_c0), EC 2.7.7.41
   CTP + 1,2-diisopentadecanoyl-sn-glycerol 3-phosphate <=> PPi + H+ + CDP-1,2-diisopentadecanoylglycerol  (cytosol)

43. anteisopentadecanoyl-glycerol-3-phosphate O-acyltransferase (rxn10209_c0), EC 2.3.1.15
   Glycerol-3-phosphate + fa4coa => CoA + 1-anteisopentadecanoyl-sn-glycerol 3-phosphate  (cytosol)

44. anteisopentadecanoyl-1-acylglycerol-3-phosphate O-acyltransferase (rxn10218_c0), EC 2.3.1.51
   fa4coa + 1-anteisopentadecanoyl-sn-glycerol 3-phosphate => H+ + CoA + 1,2-dianteisopentadecanoyl-sn-glycerol 3-phosphate  (cytosol)

45. anteisopentadecanoyl-phosphatidate cytidylyltransferase (rxn10224_c0), EC 2.7.7.41
   CTP + 1,2-dianteisopentadecanoyl-sn-glycerol 3-phosphate <=> PPi + H+ + CDP-1,2-dianteisopentadecanoylglycerol  (cytosol)

46. isohexadecanoyl-glycerol-3-phosphate O-acyltransferase (rxn10210_c0), EC 2.3.1.15
   Glycerol-3-phosphate + fa6coa => CoA + 1-isohexadecanoyl-sn-glycerol 3-phosphate  (cytosol)

47. isohexadecanoyl-1-acylglycerol-3-phosphate O-acyltransferase (rxn10219_c0), EC 2.3.1.51
   fa6coa + 1-isohexadecanoyl-sn-glycerol 3-phosphate => H+ + CoA + 1,2-diisohexadecanoyl-sn-glycerol 3-phosphate  (cytosol)

48. isohexadecanoyl-phosphatidate cytidylyltransferase (rxn10225_c0), EC 2.7.7.41
   CTP + 1,2-diisohexadecanoyl-sn-glycerol 3-phosphate <=> PPi + H+ + CDP-1,2-diisohexadecanoylglycerol  (cytosol)

49. palmitoyl-1-acylglycerol-3-phosphate O-acyltransferase (rxn10211_c0), EC 2.3.1.51
   Palmitoyl-CoA + 1-hexadecanoyl-sn-glycerol 3-phosphate => CoA + 1,2-dihexadecanoyl-sn-glycerol 3-phosphate  (cytosol)

50. sn-Glycerol-3-phosphate:NADP+ 2-oxidoreductase (rxn00612_c0), EC 1.1.1.94
   H+ + NADPH + Glycerone-phosphate => NADP + Glycerol-3-phosphate  (cytosol)
   Genes: NZ_CP016278_1_3975134_3976117

51. CDP-2-O-(3'-hydroxy)geranyl-3-O-geranyl-sn-glycerol synthase (rxn10457_c0), EC 2.7.7.41
   CTP + 2-O-(3’-hydroxy)geranyl-3-O-geranyl-sn-glycerol => PPi + CDP-2-O-(3’-hydroxy)geranyl-3-O-geranyl-sn-glycerol  (cytosol)